De Novo Triacylglycerol Biosynthesis TG(22:0/20:2(11Z,14Z)/22:0) (SMP0036224, PW037126)

Organism: Homo sapiens
Category: Metabolic

Description
A triglyceride (TG, triacylglycerol, TAG, or triacylglyceride) is an ester derived from glycerol and three fatty acids. Triglycerides are the main constituents of body fat in humans and other animals, as well as vegetable fat. They are also present in the blood to enable the bidirectional transference of adipose fat and blood glucose from the liver, and are a major component of human skin oils. (Wikipedia) De novo biosynthesis of triglycerides is also known as the phosphatidic acid pathway, and it is mainly associated with the liver and adipose tissue. All membrane-localized enzymes are coloured dark green in the image. First, dihydroxyacetone phosphate (or glycerone phosphate) from glycolysis is used by the cytosolic enzyme glycerol-3-phosphate dehydrogenase [NAD(+)] to synthesize sn-glycerol 3-phosphate. Second, the mitochondrial outer membrane enzyme glycerol-3-phosphate acyltransferase esterifies an acyl-group to the sn-1 position of sn-glycerol 3-phosphate to form 1-acyl-sn-glycerol 3-phosphate (lysophosphatidic acid or LPA). The next three steps are localized to the endoplasmic reticulum membrane. The enzyme 1-acyl-sn-glycerol-3-phosphate acyltransferase converts LPA into phosphatidic acid (1,2-diacyl-sn-glycerol 3-phosphate) by esterifying an acyl-group to the sn-2 position of the glycerol backbone. Next, magnesium-dependent phosphatidate phosphatase catalyzes the conversion of phosphatidic acid into diacylglycerol. Last, the enzyme diacylglycerol O-acyltransferase synthesizes triacylglycerol from diacylglycerol and a fatty acyl-CoA.

Proteins
Glycerol-3-phosphate acyltransferase 1, mitochondrial (GPAM, Q9HCL2); Glycerol-3-phosphate dehydrogenase [NAD(+)], cytoplasmic (GPD1, P21695); 1-acyl-sn-glycerol-3-phosphate acyltransferase alpha (AGPAT1, Q99943); Diacylglycerol O-acyltransferase 1 (DGAT1, O75907); Phosphatidate phosphatase LPIN1 (LPIN1, Q14693)

Metabolites
Coenzyme A; DG(22:0/20:2(11Z,14Z)/0:0); Dihydroxyacetone phosphate; Docosanoyl-CoA; Eicosadienoyl-CoA; Glycerol 3-phosphate; Hydrogen Ion; LPA(22:0/0:0); NAD; NADH; PA(22:0/20:2(11Z,14Z)); Phosphate; TG(22:0/20:2(11Z,14Z)/22:0); Water

Reactions
1. NADH + Dihydroxyacetone phosphate + Hydrogen Ion => NAD + Glycerol 3-phosphate; catalyst: Glycerol-3-phosphate dehydrogenase [NAD(+)], cytoplasmic (GPD1)
2. Docosanoyl-CoA + Glycerol 3-phosphate => Coenzyme A + LPA(22:0/0:0); catalyst: Glycerol-3-phosphate acyltransferase 1, mitochondrial (GPAM)
3. Eicosadienoyl-CoA + LPA(22:0/0:0) => Coenzyme A + PA(22:0/20:2(11Z,14Z)); catalyst: 1-acyl-sn-glycerol-3-phosphate acyltransferase alpha (AGPAT1)
4. Water + PA(22:0/20:2(11Z,14Z)) => DG(22:0/20:2(11Z,14Z)/0:0) + Phosphate; catalyst: Phosphatidate phosphatase LPIN1 (LPIN1)
5. DG(22:0/20:2(11Z,14Z)/0:0) + Docosanoyl-CoA => Coenzyme A + TG(22:0/20:2(11Z,14Z)/22:0); catalyst: Diacylglycerol O-acyltransferase 1 (DGAT1)

Linked pathways
Glycolysis via Dihydroxyacetone phosphate

References
PMID 18238778, PMID 21873652, PMID 16214399, PMID 8944226, PMID 24549054, PMID 7772607, PMID 14702039, PMID 17974005